seed:pyrimidine conversions/dCTP to dCMP in Pseudomonas putida KT2440
Subsystem of Pseudomonas putida KT2440 (brsynth/rptools), a genome-scale metabolic model of Pseudomonas putida KT2440. It holds 23 reactions and 12 genes.

1. R16AA0DCC, EC 2.7.4.6
   dCTP + ADP ⇌ ATP + dCDP  (cytoplasm)
   Genes: NDK_PSEPK

2. RBCD1B1DF, EC 2.7.4.13, 2.7.4.14, 2.7.4.25
   dCMP + ATP ⇌ dCDP + ADP  (cytoplasm)
   Genes: KCY_PSEPK

3. R1CA49BF6, EC 2.7.4.12, 2.7.4.13, 2.7.4.9
   dTDP + ADP ⇌ dTMP + ATP  (cytoplasm)
   Genes: Q88HJ3_PSEPK

4. R717DC0DD, EC 3.1.3.35, 3.1.3.5, 3.1.3.89
   H2O + dTMP → thymidine + phosphate  (cytoplasm)
   Genes: SURE_PSEPK

5. R28BF4A7E, EC 2.7.4.14, 2.7.4.22, 2.7.4.4
   UDP + ADP ⇌ ATP + UMP  (cytoplasm)
   Genes: KCY_PSEPK or PYRH_PSEPK

6. RAA59B1A1, EC 3.1.3.5
   H2O + UMP → uridine + phosphate  (cytoplasm)
   Genes: SURE_PSEPK

7. RFB2F9386, EC 2.4.2.2, 2.4.2.3
   uracil + alpha-D-ribose 1-phosphate ⇌ uridine + phosphate  (cytoplasm)

8. R3B0400F0, EC 2.7.4.6
   CDP + ATP ⇌ CTP + ADP  (cytoplasm)
   Genes: NDK_PSEPK

9. RBE969E8F, EC 3.5.4.13
   H(+) + H2O + CTP → UTP + NH4(+)  (cytoplasm)
   Genes: DCD_PSEPK

10. R499438FB, EC 6.3.4.2
   UTP + H2O + ATP + L-glutamine → 2 H(+) + CTP + ADP + L-glutamate + phosphate  (cytoplasm)
   Genes: PYRG_PSEPK

11. RD9B8313F, EC 2.7.4.6
   UTP + ADP ⇌ UDP + ATP  (cytoplasm)
   Genes: NDK_PSEPK

12. R40C94460, EC 3.1.3.5
   H2O + UMP → uridine + phosphate  (periplasmic space)
   Genes: Q88N04_PSEPK

13. R47B0699A, EC 2.7.4.6
   dTDP + ATP ⇌ dTTP + ADP  (cytoplasm)
   Genes: NDK_PSEPK

14. R4CA6511B, EC 3.5.4.1
   H(+) + H2O + cytosine → NH4(+) + uracil  (cytoplasm)
   Genes: Q88I13_PSEPK

15. RE96CC037, EC 2.4.2.9
   uracil + 5-phospho-alpha-D-ribose 1-diphosphate → diphosphate + UMP  (cytoplasm)
   Genes: UPP_PSEPK

16. R7C854D89, EC 3.1.3.35, 3.1.3.5, 3.1.3.89
   H2O + dTMP → thymidine + phosphate  (periplasmic space)
   Genes: Q88N04_PSEPK

17. R887C9CD5, EC 2.7.4.6
   ATP + dUDP ⇌ dUTP + ADP  (cytoplasm)
   Genes: NDK_PSEPK

18. RA49CA54F, EC 3.1.3.5, 3.1.3.89
   H2O + dCMP → 2'-deoxycytidine + phosphate  (cytoplasm)
   Genes: SURE_PSEPK

19. RBC3CBF86, EC 2.7.4.14, 2.7.4.25
   CDP + ADP ⇌ ATP + CMP  (cytoplasm)
   Genes: KCY_PSEPK

20. RD4FECEA7, EC 1.6.4.5, 1.8.1.9
   thioredoxin disulfide + NADPH → NADP(+) + thioredoxin  (cytoplasm)
   Genes: Q88CW1_PSEPK or Q88PR2_PSEPK

21. RE4782928, EC 3.1.3.5, 3.1.3.91
   H2O + CMP → cytidine + phosphate  (periplasmic space)
   Genes: Q88N04_PSEPK

22. RE5A4E7E2, EC 3.1.3.5, 3.1.3.89
   H2O + dCMP → 2'-deoxycytidine + phosphate  (periplasmic space)
   Genes: Q88N04_PSEPK

23. RE6030202, EC 3.1.3.5, 3.1.3.91
   H2O + CMP → cytidine + phosphate  (cytoplasm)
   Genes: SURE_PSEPK